# Metabolic pathways - Cyanothece sp. PCC 7425 (part 7 of 7)
KEGG pathway cyn01100
Organism: Cyanothece sp. PCC 7425 (Prokaryotes > Bacteria > Cyanobacteriota > Cyanothece)
The steps and any description are KEGG's general ones. This genome's genes are matched to them by orthology.

Further reactions:
* sn-Glycerol 3-phosphate <=> 1-Acyl-sn-glycerol 3-phosphate. Acyl phosphate + sn-Glycerol 3-phosphate <=> 1-Acyl-sn-glycerol 3-phosphate + Orthophosphate (R12241, EC 2.3.1.275). Catalysed by acyl phosphate:glycerol-3-phosphate acyltransferase: Cyan7425_0247.
* 1,2-Diacyl-sn-glycerol <=> Phosphatidate. ATP + 1,2-Diacyl-sn-glycerol <=> ADP + Phosphatidate (R02240, EC 2.7.1.107). Catalysed by diacylglycerol kinase (ATP): Cyan7425_4493.
* 1,2-Diacyl-sn-glycerol <=> 3-D-Glucosyl-1,2-diacylglycerol. UDP-glucose + 1,2-Diacyl-sn-glycerol <=> UDP + 3-D-Glucosyl-1,2-diacylglycerol (R02689, EC 2.4.1.336). Catalysed by 1,2-diacylglycerol 3-beta-glucosyltransferase: Cyan7425_0430.
* N-Acetyl-D-glucosamine 6-phosphate <=> D-Glucosamine 6-phosphate. N-Acetyl-D-glucosamine 6-phosphate + H2O <=> D-Glucosamine 6-phosphate + Acetate (R02059, EC 3.5.1.25). Catalysed by N-acetylglucosamine-6-phosphate deacetylase: Cyan7425_4290.
* N-Acetyl-D-glucosamine 6-phosphate <=> N-Acetyl-D-mannosamine 6-phosphate (R02087, EC 5.1.3.9). Catalysed by N-acylglucosamine-6-phosphate 2-epimerase: Cyan7425_1322.
* N-Acetyl-D-glucosamine 6-phosphate <=> N-Acetylmuramic acid 6-phosphate. (R)-Lactate + N-Acetyl-D-glucosamine 6-phosphate <=> N-Acetylmuramic acid 6-phosphate + H2O (R08555, EC 4.2.1.126). Catalysed by N-acetylmuramic acid 6-phosphate etherase: Cyan7425_0916.
* Phytic acid <=> D-myo-Inositol 1,2,4,5,6-pentakisphosphate. Phytic acid + H2O <=> D-myo-Inositol 1,2,4,5,6-pentakisphosphate + Orthophosphate (R03371, EC 3.1.3.8). Catalysed by 3-phytase: Cyan7425_1644.
* CDP-diacylglycerol <=> Phosphatidylglycerophosphate. CDP-diacylglycerol + sn-Glycerol 3-phosphate <=> CMP + Phosphatidylglycerophosphate (R01801, EC 2.7.8.5). Catalysed by CDP-diacylglycerol---glycerol-3-phosphate 3-phosphatidyltransferase: Cyan7425_4867.
* Phosphatidylglycerophosphate <=> Phosphatidylglycerol. Phosphatidylglycerophosphate + H2O <=> Phosphatidylglycerol + Orthophosphate (R02029, EC 3.1.3.27). Catalysed by phosphatidylglycerophosphatase: Cyan7425_2517.
* D-Glucose 6-phosphate <=> D-Glucose. ATP + D-Glucose <=> ADP + D-Glucose 6-phosphate (R00299, EC 2.7.1.2). Catalysed by glucokinase: Cyan7425_0624; glucokinase: Cyan7425_2550.
* D-Glucose 6-phosphate <=> D-Fructose 6-phosphate (R00771, EC 5.3.1.9). Catalysed by glucose-6-phosphate isomerase: Cyan7425_0747.
* Cys-Gly <=> Glycine + L-Cysteine. Cys-Gly + H2O <=> L-Cysteine + Glycine (R00899, EC 3.4.11.1). Catalysed by leucyl aminopeptidase: Cyan7425_3765.
* Glutathione <=> R-S-Glutathione. RX + Glutathione <=> Halide + R-S-Glutathione (R03522, EC 2.5.1.18). Catalysed by glutathione S-transferase: Cyan7425_0069, Cyan7425_0503, Cyan7425_1688, Cyan7425_1904, Cyan7425_2389, Cyan7425_2580.
* R-S-Cysteinylglycine <=> S-Substituted L-cysteine. R-S-Cysteinylglycine + H2O <=> S-Substituted L-cysteine + Glycine (R04951, EC 3.4.11.1). Catalysed by leucyl aminopeptidase: Cyan7425_3765.
* Glutathione disulfide <=> Glutathione. 2 Glutathione + NADP+ <=> Glutathione disulfide + NADPH + H+ (R00115, EC 1.8.1.7). Catalysed by glutathione reductase (NADPH): Cyan7425_3289.
* Nitroalkane <=> Nitrite. Ethylnitronate + Oxygen + Reduced FMN <=> Acetaldehyde + Nitrite + FMN + H2O (R00025, EC 1.13.12.16). Catalysed by nitronate monooxygenase: Cyan7425_2985.
* Peptide <=> L-Proline. Peptide + H2O <=> L-Proline + Peptide (R00135, EC 3.4.11.5). Catalysed by proline iminopeptidase: Cyan7425_1122, Cyan7425_4484.
* 4-Hydroxy-2-oxoglutarate <=> Glyoxylate. 4-Hydroxy-2-oxoglutarate <=> Pyruvate + Glyoxylate (R00470, EC 4.1.3.42). Catalysed by 2-dehydro-3-deoxyphosphogluconate aldolase / (4S)-4-hydroxy-2-oxoglutarate aldolase: Cyan7425_4279.
* L-Asparagine <=> L-Aspartate. L-Asparagine + H2O <=> L-Aspartate + Ammonia (R00485, EC 3.5.1.1). Catalysed by L-asparaginase: Cyan7425_4556; L-asparaginase / beta-aspartyl-peptidase: Cyan7425_0896, Cyan7425_4448.
* L-Asparagine <=> L-Aspartate. ATP + L-Aspartate + L-Glutamine + H2O <=> AMP + Diphosphate + L-Asparagine + L-Glutamate (R00578, EC 6.3.5.4). Catalysed by asparagine synthase (glutamine-hydrolysing): Cyan7425_1026, Cyan7425_2952, Cyan7425_3874, Cyan7425_4960.
* ITP <=> IMP. ITP + H2O <=> IMP + Diphosphate (R00720, EC 3.6.1.66). Catalysed by XTP/dITP diphosphohydrolase: Cyan7425_4468.
* ITP <=> IDP. ATP + IDP <=> ADP + ITP (R00722, EC 2.7.4.6). Catalysed by nucleoside-diphosphate kinase: Cyan7425_3912.
* Ethanol <=> Acetaldehyde. Ethanol + NAD+ <=> Acetaldehyde + NADH + H+ (R00754, EC 1.1.1.1). Catalysed by S-(hydroxymethyl)glutathione dehydrogenase / alcohol dehydrogenase: Cyan7425_4034; acetaldehyde dehydrogenase / alcohol dehydrogenase: Cyan7425_4050; alcohol dehydrogenase, propanol-preferring: Cyan7425_3850.
* D-Sorbitol <=> D-Fructose. D-Sorbitol + NAD+ <=> D-Fructose + NADH + H+ (R00875, EC 1.1.1.14). Catalysed by L-iditol 2-dehydrogenase: Cyan7425_0626, Cyan7425_1170.
* Dolichyl phosphate D-mannose <=> GDP-mannose + Dolichyl phosphate. GDP-mannose + Dolichyl phosphate <=> GDP + Dolichyl phosphate D-mannose (R01009, EC 2.4.1.83). Catalysed by dolichol-phosphate mannosyltransferase: Cyan7425_1270, Cyan7425_4177.
* ADP-ribose <=> D-Ribose 5-phosphate. ADP-ribose + H2O <=> AMP + D-Ribose 5-phosphate (R01054, EC 3.6.1.13, 3.6.1.-). Catalysed by ADP-ribose diphosphatase: Cyan7425_0237.
* Butanal <=> Butanoyl-CoA. Butanal + CoA + NAD+ <=> Butanoyl-CoA + NADH + H+ (R01172, EC 1.2.1.10). Catalysed by acetaldehyde dehydrogenase / alcohol dehydrogenase: Cyan7425_4050.
* O-Acetyl-L-homoserine <=> L-Homocysteine. O-Acetyl-L-homoserine + Hydrogen sulfide <=> L-Homocysteine + Acetate (R01287, EC 2.5.1.49). Catalysed by O-acetylhomoserine (thiol)-lyase: Cyan7425_2860.
* Acyl-[acyl-carrier protein] <=> trans-2,3-Dehydroacyl-[acyl-carrier protein]. Acyl-[acyl-carrier protein] + NADP+ <=> trans-2,3-Dehydroacyl-[acyl-carrier protein] + NADPH + H+ (R01404, EC 1.3.1.10). Catalysed by enoyl-[acyl-carrier protein] reductase I: Cyan7425_4281.
* 5-Methylcytosine <=> Thymine. 5-Methylcytosine + H2O <=> Thymine + Ammonia (R01411, EC 3.5.4.1). Catalysed by cytosine/creatinine deaminase: Cyan7425_1816.
* Cob(I)alamin <=> Cobamide coenzyme. ATP + Cob(I)alamin <=> Triphosphate + Cobamide coenzyme (R01492, EC 2.5.1.17). Catalysed by cob(I)alamin adenosyltransferase: Cyan7425_5093; cob(I)alamin adenosyltransferase: Cyan7425_3792, Cyan7425_4817.
* Deoxycytidine <=> dCMP. dCMP + H2O <=> Deoxycytidine + Orthophosphate (R01664, EC 3.1.3.5). Catalysed by 5'-nucleotidase: Cyan7425_5142; 5'/3'-nucleotidase: Cyan7425_0876, Cyan7425_3723; 5'-nucleotidase / UDP-sugar diphosphatase: Cyan7425_1464.
* Pyridoxal <=> Pyridoxine. Pyridoxine + NADP+ <=> Pyridoxal + NADPH + H+ (R01708, EC 1.1.1.65). Catalysed by pyridoxine 4-dehydrogenase: Cyan7425_5143.
* Pyridoxal <=> Pyridoxamine. Pyridoxamine + H2O + Oxygen <=> Pyridoxal + Ammonia + Hydrogen peroxide (R01710, EC 1.4.3.5). Catalysed by pyridoxamine 5'-phosphate oxidase: Cyan7425_0774, Cyan7425_1243.
* Pyridoxal <=> Pyridoxine. Pyridoxine + Oxygen <=> Pyridoxal + Hydrogen peroxide (R01711, EC 1.4.3.5). Catalysed by pyridoxamine 5'-phosphate oxidase: Cyan7425_0774, Cyan7425_1243.
* (R)-S-Lactoylglutathione <=> (R)-Lactate. (R)-S-Lactoylglutathione + H2O <=> Glutathione + (R)-Lactate (R01736, EC 3.1.2.6). Catalysed by hydroxyacylglutathione hydrolase: Cyan7425_1235.
* O-Acetyl-L-homoserine <=> L-Homoserine. Acetyl-CoA + L-Homoserine <=> CoA + O-Acetyl-L-homoserine (R01776, EC 2.3.1.31). Catalysed by homoserine O-acetyltransferase/O-succinyltransferase: Cyan7425_0283, Cyan7425_2859.
* O-Acetyl-L-homoserine <=> L-Homocysteine. O-Acetyl-L-homoserine + Thiosulfate + Thioredoxin + H+ <=> L-Homocysteine + Sulfite + Thioredoxin disulfide + Acetate (R02026). Catalysed by cystathionine gamma-synthase: Cyan7425_1266; O-acetylhomoserine (thiol)-lyase: Cyan7425_2860.
* N-Methylhistamine <=> Methylimidazole acetaldehyde. N-Methylhistamine + H2O + Oxygen <=> Methylimidazole acetaldehyde + Ammonia + Hydrogen peroxide (R04674, EC 1.4.3.4). Catalysed by monoamine oxidase: Cyan7425_3896.
* Nicotinamide-beta-riboside <=> Nicotinamide. Nicotinamide-beta-riboside + Orthophosphate <=> Nicotinamide + alpha-D-Ribose 1-phosphate (R02294, EC 2.4.2.1). Catalysed by purine-nucleoside phosphorylase: Cyan7425_0777.
* Nicotinamide-beta-riboside <=> Nicotinamide D-ribonucleotide. Nicotinamide D-ribonucleotide + H2O <=> Nicotinamide-beta-riboside + Orthophosphate (R02323, EC 3.1.3.5). Catalysed by 5'-nucleotidase: Cyan7425_5142; 5'/3'-nucleotidase: Cyan7425_0876, Cyan7425_3723; 5'-nucleotidase / UDP-sugar diphosphatase: Cyan7425_1464.
* Nicotinamide D-ribonucleotide <=> NAD+. ATP + Nicotinamide D-ribonucleotide <=> Diphosphate + NAD+ (R00137, EC 2.7.7.18). Catalysed by nicotinate-nucleotide adenylyltransferase: Cyan7425_2237.
* Deoxyuridine <=> dUMP. dUMP + H2O <=> Deoxyuridine + Orthophosphate (R02102, EC 3.1.3.5). Catalysed by 5'-nucleotidase: Cyan7425_5142; 5'/3'-nucleotidase: Cyan7425_0876, Cyan7425_3723; 5'-nucleotidase / UDP-sugar diphosphatase: Cyan7425_1464.
* Deoxyuridine <=> Uracil. Deoxyuridine + Orthophosphate <=> Uracil + 2-Deoxy-D-ribose 1-phosphate (R02484, EC 2.4.2.1). Catalysed by purine-nucleoside phosphorylase: Cyan7425_0777.
* (R)-S-Lactoylglutathione <=> Methylglyoxal. (R)-S-Lactoylglutathione <=> Glutathione + Methylglyoxal (R02530, EC 4.4.1.5). Catalysed by lactoylglutathione lyase: Cyan7425_4246.
* beta-D-Fructose 6-phosphate <=> alpha-D-Glucose 6-phosphate. alpha-D-Glucose 6-phosphate <=> beta-D-Fructose 6-phosphate (R02740, EC 5.3.1.9). Catalysed by glucose-6-phosphate isomerase: Cyan7425_0747.
* 2-Deoxy-D-ribose 5-phosphate <=> D-Glyceraldehyde 3-phosphate. 2-Deoxy-D-ribose 5-phosphate <=> D-Glyceraldehyde 3-phosphate + Acetaldehyde (R01066, EC 4.1.2.4). Catalysed by deoxyribose-phosphate aldolase: Cyan7425_0977.
* 3-Oxoacyl-[acyl-carrier protein] <=> (3R)-3-Hydroxyacyl-[acyl-carrier protein]. (3R)-3-Hydroxyacyl-[acyl-carrier protein] + NADP+ <=> 3-Oxoacyl-[acyl-carrier protein] + NADPH + H+ (R02767, EC 1.1.1.100). Catalysed by 3-oxoacyl-[acyl-carrier protein] reductase: Cyan7425_1782, Cyan7425_3240.
* (3R)-3-Hydroxyacyl-[acyl-carrier protein] <=> trans-2,3-Dehydroacyl-[acyl-carrier protein]. (3R)-3-Hydroxyacyl-[acyl-carrier protein] <=> trans-2,3-Dehydroacyl-[acyl-carrier protein] + H2O (R10208, EC 4.2.1.59). Catalysed by 3-hydroxyacyl-[acyl-carrier-protein] dehydratase: Cyan7425_4499.
* UDP-N-acetylmuramoyl-L-alanine <=> UDP-N-acetylmuramoyl-L-alanyl-D-glutamate. ATP + UDP-N-acetylmuramoyl-L-alanine + D-Glutamate <=> ADP + Orthophosphate + UDP-N-acetylmuramoyl-L-alanyl-D-glutamate (R02783, EC 6.3.2.9). Catalysed by UDP-N-acetylmuramoylalanine--D-glutamate ligase: Cyan7425_0805.
* UDP-N-acetylmuramoyl-L-alanyl-gamma-D-glutamyl-L-lysine <=> UDPMurNAc(oyl-L-Ala-D-gamma-Glu-L-Lys-D-Ala-D-Ala). ATP + UDP-N-acetylmuramoyl-L-alanyl-gamma-D-glutamyl-L-lysine + D-Alanyl-D-alanine <=> ADP + Orthophosphate + UDPMurNAc(oyl-L-Ala-D-gamma-Glu-L-Lys-D-Ala-D-Ala) (R04573, EC 6.3.2.10). Catalysed by UDP-N-acetylmuramoyl-tripeptide--D-alanyl-D-alanine ligase: Cyan7425_5148.
* UDPMurNAc(oyl-L-Ala-D-gamma-Glu-L-Lys-D-Ala-D-Ala) <=> MurAc(oyl-L-Ala-D-gamma-Glu-L-Lys-D-Ala-D-Ala)-diphospho-undecaprenol. UDPMurNAc(oyl-L-Ala-D-gamma-Glu-L-Lys-D-Ala-D-Ala) + di-trans,poly-cis-Undecaprenyl phosphate <=> UMP + MurAc(oyl-L-Ala-D-gamma-Glu-L-Lys-D-Ala-D-Ala)-diphospho-undecaprenol (R05629, EC 2.7.8.13). Catalysed by phospho-N-acetylmuramoyl-pentapeptide-transferase: Cyan7425_3894.
* MurAc(oyl-L-Ala-D-gamma-Glu-L-Lys-D-Ala-D-Ala)-diphospho-undecaprenol <=> Undecaprenyl-diphospho-N-acetylmuramoyl-(N-acetylglucosamine)-L-alanyl-gamma-D-glutamyl-L-lysyl-D-alanyl-D-alanine. MurAc(oyl-L-Ala-D-gamma-Glu-L-Lys-D-Ala-D-Ala)-diphospho-undecaprenol + UDP-N-acetyl-alpha-D-glucosamine <=> Undecaprenyl-diphospho-N-acetylmuramoyl-(N-acetylglucosamine)-L-alanyl-gamma-D-glutamyl-L-lysyl-D-alanyl-D-alanine + UDP (R05662, EC 2.4.1.227). Catalysed by UDP-N-acetylglucosamine--N-acetylmuramyl-(pentapeptide) pyrophosphoryl-undecaprenol N-acetylglucosamine transferase: Cyan7425_1262.
* XTP <=> Xanthosine 5'-phosphate. XTP + H2O <=> Xanthosine 5'-phosphate + Diphosphate (R02720, EC 3.6.1.66). Catalysed by XTP/dITP diphosphohydrolase: Cyan7425_4468.
* 5-Hydroxyindoleacetaldehyde <=> Serotonin. Serotonin + H2O + Oxygen <=> 5-Hydroxyindoleacetaldehyde + Ammonia + Hydrogen peroxide (R02908, EC 1.4.3.4). Catalysed by monoamine oxidase: Cyan7425_3896.
* Pantetheine <=> Pantetheine 4'-phosphate. ATP + Pantetheine <=> ADP + Pantetheine 4'-phosphate (R02971, EC 2.7.1.33). Catalysed by type III pantothenate kinase: Cyan7425_4022.
* UDP-N-acetylmuramoyl-L-alanine <=> UDP-N-acetylmuramate. ATP + UDP-N-acetylmuramate + L-Alanine <=> ADP + Orthophosphate + UDP-N-acetylmuramoyl-L-alanine (R03193, EC 6.3.2.8). Catalysed by UDP-N-acetylmuramate--alanine ligase: Cyan7425_0897.
* O-Acetyl-L-homoserine <=> L-Cystathionine. O-Acetyl-L-homoserine + L-Cysteine <=> L-Cystathionine + Acetate (R03217, EC 2.5.1.48). Catalysed by cystathionine gamma-synthase: Cyan7425_1266.
* 3'-AMP <=> Adenosine. 3'-AMP + H2O <=> Adenosine + Orthophosphate (R01562, EC 3.1.3.6). Catalysed by 5'/3'-nucleotidase: Cyan7425_0876, Cyan7425_3723.
* 3'-UMP <=> Uridine. 3'-UMP + H2O <=> Uridine + Orthophosphate (R01877, EC 3.1.3.6). Catalysed by 5'/3'-nucleotidase: Cyan7425_0876, Cyan7425_3723.
* Cyanate <=> Carbamate. Cyanate + H+ + HCO3- <=> CO2 + Carbamate (R03546, EC 4.2.1.104). Catalysed by cyanate lyase: Cyan7425_0296.
* Carbamate <=> Carbamoyl phosphate. ATP + Carbamate <=> ADP + Carbamoyl phosphate (R01395, EC 6.3.5.5). Catalysed by carbamoyl-phosphate synthase large subunit: Cyan7425_1672; carbamoyl-phosphate synthase small subunit: Cyan7425_1942.
* L-Selenocysteine <=> L-Alanine + Hydrogen selenide. L-Selenocysteine + Reduced acceptor <=> Hydrogen selenide + L-Alanine + Acceptor (R03599, EC 4.4.1.16). Catalysed by cysteine desulfurase / selenocysteine lyase: Cyan7425_3442.
* Aminoacetone <=> Methylglyoxal. Aminoacetone + H2O + Oxygen <=> Methylglyoxal + Ammonia + Hydrogen peroxide (R02529, EC 1.4.3.21, 1.4.3.4). Catalysed by monoamine oxidase: Cyan7425_3896; primary-amine oxidase: Cyan7425_1871.
* Glutaminyl-tRNA <=> L-Glutamyl-tRNA(Gln). Glutaminyl-tRNA + L-Glutamate + Orthophosphate + ADP <=> L-Glutamyl-tRNA(Gln) + L-Glutamine + ATP + H2O (R03905, EC 6.3.5.7). Catalysed by aspartyl-tRNA(Asn)/glutamyl-tRNA(Gln) amidotransferase subunit A: Cyan7425_2535; aspartyl-tRNA(Asn)/glutamyl-tRNA(Gln) amidotransferase subunit B: Cyan7425_1438; aspartyl-tRNA(Asn)/glutamyl-tRNA(Gln) amidotransferase subunit C: Cyan7425_0551.
* 3'-CMP <=> Cytidine. 3'-CMP + H2O <=> Cytidine + Orthophosphate (R02370, EC 3.1.3.6). Catalysed by 5'/3'-nucleotidase: Cyan7425_0876, Cyan7425_3723.
* 5-Hydroxykynurenamine <=> 4,6-Dihydroxyquinoline. 5-Hydroxykynurenamine + H2O + Oxygen <=> 4,6-Dihydroxyquinoline + Ammonia + Hydrogen peroxide + H2O (R04908, EC 1.4.3.4). Catalysed by monoamine oxidase: Cyan7425_3896.
* L-Selenocysteine <=> L-Selenocystathionine. O-Phosphorylhomoserine + L-Selenocysteine <=> L-Selenocystathionine + Orthophosphate (R04944, EC 2.5.1.48). Catalysed by cystathionine gamma-synthase: Cyan7425_1266.
* Selenohomocysteine <=> L-Selenomethionine. Selenohomocysteine + 5-Methyltetrahydropteroyltri-L-glutamate <=> L-Selenomethionine + Tetrahydropteroyltri-L-glutamate (R09365, EC 2.1.1.13). Catalysed by 5-methyltetrahydrofolate--homocysteine methyltransferase: Cyan7425_3503.
* L-Selenomethionine <=> Selenomethionyl-tRNA(Met). ATP + L-Selenomethionine + tRNA(Met) <=> AMP + Diphosphate + Selenomethionyl-tRNA(Met) (R04773, EC 6.1.1.10). Catalysed by methionyl-tRNA synthetase: Cyan7425_3334.
* L-Selenocysteine <=> L-Selenocystathionine. O-Succinyl-L-homoserine + L-Selenocysteine <=> L-Selenocystathionine + Succinate (R04946, EC 2.5.1.48). Catalysed by cystathionine gamma-synthase: Cyan7425_1266.
* Guanosine 3'-phosphate <=> Guanosine. Guanosine 3'-phosphate + H2O <=> Guanosine + Orthophosphate (R02148, EC 3.1.3.6). Catalysed by 5'/3'-nucleotidase: Cyan7425_0876, Cyan7425_3723.
* trans-3-Chloroallyl aldehyde <=> trans-3-Chloro-2-propene-1-ol. trans-3-Chloro-2-propene-1-ol + NAD+ <=> trans-3-Chloroallyl aldehyde + NADH + H+ (R05233, EC 1.1.1.1). Catalysed by S-(hydroxymethyl)glutathione dehydrogenase / alcohol dehydrogenase: Cyan7425_4034; acetaldehyde dehydrogenase / alcohol dehydrogenase: Cyan7425_4050; alcohol dehydrogenase, propanol-preferring: Cyan7425_3850.
* cis-3-Chloroallyl aldehyde <=> cis-3-Chloro-2-propene-1-ol. cis-3-Chloro-2-propene-1-ol + NAD+ <=> cis-3-Chloroallyl aldehyde + NADH + H+ (R05234, EC 1.1.1.1). Catalysed by S-(hydroxymethyl)glutathione dehydrogenase / alcohol dehydrogenase: Cyan7425_4034; acetaldehyde dehydrogenase / alcohol dehydrogenase: Cyan7425_4050; alcohol dehydrogenase, propanol-preferring: Cyan7425_3850.
* cis-2-Chloro-4-carboxymethylenebut-2-en-1,4-olide <=> 2-Chloromaleylacetate. cis-2-Chloro-4-carboxymethylenebut-2-en-1,4-olide + H2O <=> 2-Chloromaleylacetate (R05511, EC 3.1.1.45). Catalysed by carboxymethylenebutenolidase: Cyan7425_3285, Cyan7425_3405.
* Cobalt-precorrin 3 <=> Cobalt-precorrin 4. Cobalt-precorrin 3 + S-Adenosyl-L-methionine <=> Cobalt-precorrin 4 + S-Adenosyl-L-homocysteine (R05809, EC 2.1.1.131). Catalysed by cobalt-precorrin 5A hydrolase / cobalt-factor III methyltransferase / precorrin-3B C17-methyltransferase: Cyan7425_1675.
* (R)-Lipoate <=> Lipoyl-AMP. ATP + (R)-Lipoate <=> Diphosphate + Lipoyl-AMP (R07770, EC 6.3.1.20). Catalysed by lipoate---protein ligase: Cyan7425_4737.
* 4-Fluoromuconolactone <=> 2-Maleylacetate. 4-Fluoromuconolactone + H2O <=> 2-Maleylacetate + Hydrofluoric acid (R08121, EC 3.1.1.45). Catalysed by carboxymethylenebutenolidase: Cyan7425_3285, Cyan7425_3405.
* Chlorophyll b <=> Chlorophyllide b. Chlorophyllide b + Phytyl diphosphate <=> Chlorophyll b + Diphosphate (R09067, EC 2.5.1.62). Catalysed by chlorophyll/bacteriochlorophyll a synthase: Cyan7425_3844.
* Linamarin <=> Acetone cyanohydrin. Linamarin + H2O <=> Acetone cyanohydrin + beta-D-Glucose (R10040, EC 3.2.1.21). Catalysed by beta-glucosidase: Cyan7425_0839; beta-glucosidase: Cyan7425_3061.
* L-Allothreonine <=> L-2-Amino-3-oxobutanoic acid. L-Allothreonine + NADP+ <=> L-2-Amino-3-oxobutanoic acid + NADPH + H+ (R10851, EC 1.1.1.381). Catalysed by 3-hydroxy acid dehydrogenase / malonic semialdehyde reductase: Cyan7425_1650.
* (S)-2-Aminobutanoate <=> 2-Oxobutanoate. (S)-2-Aminobutanoate + 2-Oxoglutarate <=> 2-Oxobutanoate + L-Glutamate (R10991, EC 2.6.1.42). Catalysed by branched-chain amino acid aminotransferase: Cyan7425_2033, Cyan7425_2488.
* gamma-L-Glutamyl-L-2-aminobutyrate <=> Ophthalmate. ATP + gamma-L-Glutamyl-L-2-aminobutyrate + Glycine <=> ADP + Orthophosphate + Ophthalmate (R10994, EC 6.3.2.3). Catalysed by glutathione synthase: Cyan7425_4828.
* (R)-Lipoate <=> Enzyme N6-(lipoyl)lysine. ATP + (R)-Lipoate + [Lipoyl-carrier protein]-L-lysine <=> Protein N6-(lipoyl)lysine + AMP + Diphosphate (R11143, EC 6.3.1.20). Catalysed by lipoate---protein ligase: Cyan7425_4737.
* Acyl-[acyl-carrier protein] <=> Acyl phosphate. Acyl-[acyl-carrier protein] + Orthophosphate <=> Acyl phosphate + Acyl-carrier protein (R12240, EC 2.3.1.274). Catalysed by phosphate acyltransferase: Cyan7425_2501.
* (R)-Lipoate <=> Lipoylprotein. ATP + (R)-Lipoate + Glycine cleavage system H <=> Lipoylprotein + AMP + Diphosphate (R12433, EC 6.3.1.20). Catalysed by lipoate---protein ligase: Cyan7425_4737.
* Dihydrolipoate <=> Dihydrolipoyl-AMP. ATP + Dihydrolipoate <=> Dihydrolipoyl-AMP + Diphosphate (R12434). Catalysed by lipoate---protein ligase: Cyan7425_4737.
* Daidzin <=> Daidzein. Daidzin + H2O <=> Daidzein + beta-D-Glucose (R13051, EC 3.2.1.21). Catalysed by beta-glucosidase: Cyan7425_0839; beta-glucosidase: Cyan7425_3061.
* Acyl-[acyl-carrier protein] + Malonyl-[acyl-carrier protein] <=> 3-Oxoacyl-[acyl-carrier protein] + CO2 + Acyl-carrier protein (R02768, EC 2.3.1.179). Catalysed by 3-oxoacyl-[acyl-carrier-protein] synthase II: Cyan7425_1246, Cyan7425_4505.
* Magnesium protoporphyrin monomethyl ester + S-Adenosyl-L-methionine + H2O <=> 13(1)-Hydroxy-magnesium-protoporphyrin IX 13-monomethyl ester + 5'-Deoxyadenosine + L-Methionine (R06268, EC 1.21.98.3). Catalysed by anaerobic magnesium-protoporphyrin IX monomethyl ester cyclase: Cyan7425_4778.
* 13(1)-Hydroxy-magnesium-protoporphyrin IX 13-monomethyl ester + S-Adenosyl-L-methionine <=> 13(1)-Oxo-magnesium-protoporphyrin IX 13-monomethyl ester + 5'-Deoxyadenosine + L-Methionine (R06269, EC 1.21.98.3). Catalysed by anaerobic magnesium-protoporphyrin IX monomethyl ester cyclase: Cyan7425_4778.
* 13(1)-Oxo-magnesium-protoporphyrin IX 13-monomethyl ester + S-Adenosyl-L-methionine <=> Divinylprotochlorophyllide + 5'-Deoxyadenosine + L-Methionine (R06270, EC 1.21.98.3). Catalysed by anaerobic magnesium-protoporphyrin IX monomethyl ester cyclase: Cyan7425_4778.

Other genes on the map:
* Cyan7425_2875: fatty acid desaturase [K00507; EC 1.14.19.1]
* Cyan7425_2880: Stearoyl-CoA 9-desaturase [K00507; EC 1.14.19.1]
* Cyan7425_3259: protein of unknown function DUF1486 [K01822; EC 5.3.3.1]
* Cyan7425_4994: Phycobilisome protein [K02092]
* Cyan7425_4995: allophycocyanin, beta subunit [K02093]
* Cyan7425_4996: CpcD phycobilisome linker domain protein [K02094]
* Cyan7425_1034: Phycobilisome protein [K02095]
* Cyan7425_5149: Phycobilisome linker polypeptide [K02096]
* Cyan7425_1838: allophycocyanin, beta subunit [K02097]
* Cyan7425_1487: ATP synthase F0, A subunit [K02108]
* Cyan7425_1489: H+transporting two-sector ATPase B/B' subunit [K02109]
* Cyan7425_1490: H+transporting two-sector ATPase B/B' subunit [K02109]
* Cyan7425_1488: ATP synthase F0, C subunit [K02110]
* Cyan7425_1492: ATP synthase F1, alpha subunit [K02111; EC 7.1.2.2, 7.2.2.1]
* Cyan7425_5018: ATP synthase F1, beta subunit [K02112; EC 7.1.2.2, 7.2.2.1]
* Cyan7425_1491: ATP synthase F1, delta subunit [K02113]
* Cyan7425_5017: ATP synthase F1, epsilon subunit [K02114]
* Cyan7425_1493: ATP synthase F1, gamma subunit [K02115]
* Cyan7425_1212: cytochrome c oxidase, subunit I [K02274; EC 7.1.1.9]
* Cyan7425_3957: cytochrome c oxidase, subunit I [K02274; EC 7.1.1.9]
* Cyan7425_1211: Cytochrome-c oxidase [K02275; EC 7.1.1.9]
* Cyan7425_3958: cytochrome c oxidase, subunit II [K02275; EC 7.1.1.9]
* Cyan7425_1213: cytochrome c oxidase subunit III [K02276; EC 7.1.1.9]
* Cyan7425_3956: cytochrome c oxidase subunit III [K02276; EC 7.1.1.9]
* Cyan7425_1696: phycocyanin, alpha subunit [K02284]
* Cyan7425_2872: phycocyanin, alpha subunit [K02284]
* Cyan7425_1697: phycocyanin, beta subunit [K02285]
* Cyan7425_2871: phycocyanin, beta subunit [K02285]
* Cyan7425_1694: Phycobilisome linker polypeptide [K02286]
* Cyan7425_1695: Phycobilisome linker polypeptide [K02286]
* Cyan7425_1693: CpcD phycobilisome linker domain protein [K02287]
* Cyan7425_1692: PBS lyase HEAT domain protein repeat-containing protein [K02288; EC 4.4.1.32]
* Cyan7425_1691: PBS lyase HEAT domain protein repeat-containing protein [K02289; EC 4.4.1.32]
* Cyan7425_1699: Phycobilisome linker polypeptide [K02290]
* Cyan7425_1700: Phycobilisome linker polypeptide [K02290]
* Cyan7425_1418: cytochrome f [K02634]
* Cyan7425_2116: Cytochrome b/b6 domain protein [K02635]
* Cyan7425_2347: Cytochrome b/b6 domain protein [K02635]
* Cyan7425_2348: Cytochrome b/b6 domain protein [K02637]
* Cyan7425_0882: ferredoxin (2Fe-2S) [K02639]
* Cyan7425_1060: ferredoxin (2Fe-2S) [K02639]
* Cyan7425_3903: ferredoxin (2Fe-2S) [K02639]
* Cyan7425_4458: ferredoxin (2Fe-2S) [K02639]
* Cyan7425_4804: ferredoxin (2Fe-2S) [K02639]
* Cyan7425_3943: cytochrome b6/f complex subunit 5 [K02640]
* Cyan7425_5047: oxidoreductase FAD/NAD(P)-binding domain protein [K02641; EC 1.18.1.2]
* Cyan7425_4244: photosystem I protein PsaD [K02692]
* Cyan7425_1271: photosystem I reaction centre subunit IV/PsaE [K02693]
* Cyan7425_4179: photosystem I reaction centre subunit IV/PsaE [K02693]
* Cyan7425_4002: photosystem I reaction center protein PsaF subunit III [K02694]
* Cyan7425_1771: photosystem I reaction center subunit VIII [K02696]
* Cyan7425_3536: photosystem I reaction centre subunit IX / PsaJ [K02697]
* Cyan7425_4001: photosystem I reaction centre subunit IX / PsaJ [K02697]
* Cyan7425_0557: photosystem I reaction center subunit PsaK [K02698]
* Cyan7425_0741: photosystem I reaction center subunit PsaK [K02698]
* Cyan7425_0875: photosystem I reaction center subunit PsaK [K02698]
* Cyan7425_1194: photosystem I reaction centre subunit XI PsaL [K02699]
* Cyan7425_1770: photosystem I reaction centre subunit XI PsaL [K02699]
* Cyan7425_2339: photosystem I reaction center subunit XII [K02700]
* Cyan7425_4377: photosystem one PsaX [K02702]
* Cyan7425_0861: photosystem II chlorophyll-binding protein CP47 [K02704]
* Cyan7425_0217: photosystem II 44 kDa subunit reaction center protein [K02705]
* Cyan7425_2228: cytochrome b559, alpha subunit [K02707]
* Cyan7425_2229: cytochrome b559, beta subunit [K02708]
* Cyan7425_3514: photosystem II phosphoprotein PsbH [K02709]
* Cyan7425_2086: photosystem II protein PsbI [K02710]
* Cyan7425_2230: photosystem II protein PsbJ [K02711]
* Cyan7425_3824: photosystem II protein PsbK [K02712]
* Cyan7425_0859: photosystem II reaction center protein PsbM [K02714]
* Cyan7425_0497: photosystem II manganese-stabilizing protein PsbO [K02716]
* Cyan7425_2604: photosystem II oxygen evolving complex protein PsbP [K02717]
* Cyan7425_0862: photosystem II protein PsbT [K02718]
* Cyan7425_2376: photosystem II oxygen evolving complex protein PsbU [K02719]
* Cyan7425_2652: photosystem II oxygen evolving complex protein PsbU [K02719]
* Cyan7425_3863: photosystem II cytochrome PsbV2 [K02720]
* Cyan7425_3864: cytochrome c-550 [K02720]
* Cyan7425_1482: photosystem II protein PsbX [K02722]
* Cyan7425_0613: photosystem II protein PsbY [K02723]
* Cyan7425_2568: photosystem II core protein PsbZ [K02724]
* Cyan7425_3749: Peptidoglycan glycosyltransferase [K03587; EC 3.4.16.4]
* Cyan7425_3669: PetN family protein [K03689]
* Cyan7425_1168: penicillin-binding protein 1C [K05367; EC 2.4.99.28]
* Cyan7425_1372: penicillin-binding protein 2 [K05515; EC 3.4.16.4]
* Cyan7425_0629: peptidase S13 D-Ala-D-Ala carboxypeptidase C [K07259; EC 3.4.16.4, 3.4.21.-]
* Cyan7425_0687: D-alanyl-D-alanine carboxypeptidase/D-alanyl-D-alanine-endopeptidase [K07259; EC 3.4.16.4, 3.4.21.-]
* Cyan7425_3438: peptidase M15B and M15C DD-carboxypeptidase VanY/endolysin [K07260; EC 3.4.17.14]
* Cyan7425_1075: photosystem II protein Psb27 [K08902]
* Cyan7425_4512: photosystem II reaction center protein Psb28 [K08903]
* Cyan7425_3495: cytochrome c class I [K08906]
* Cyan7425_3862: cytochrome c class I [K08906]

Modules complete in this genome:
* Valine/isoleucine biosynthesis, pyruvate => valine / 2-oxobutanoate => isoleucine (M00019)
* Cysteine biosynthesis, serine => cysteine (M00021)
* Tryptophan biosynthesis, chorismate => tryptophan (M00023)
* C10-C20 isoprenoid biosynthesis, bacteria (M00364)
* Ornithine biosynthesis, glutamate => ornithine (M00028)
* De novo purine biosynthesis, PRPP + glutamine => IMP (M00048)
* Adenine ribonucleotide biosynthesis, IMP => ADP,ATP (M00049)
* Guanine ribonucleotide biosynthesis, IMP => GDP,GTP (M00050)
* Pyrimidine ribonucleotide biosynthesis, UMP => UDP/UTP,CDP/CTP (M00052)
* beta-Oxidation, acyl-CoA synthesis (M00086)
* CMP-KDO biosynthesis, ribulose-5P => CMP-KDO (M00063)
* NAD(P)H:quinone oxidoreductase, chloroplasts and cyanobacteria (M00145)
* Citrate cycle, first carbon oxidation, oxaloacetate => 2-oxoglutarate (M00010)
* Glycolysis, core module involving three-carbon compounds (M00002)
* Pentose phosphate pathway (Pentose phosphate cycle) (M00004)
* PRPP biosynthesis, ribose-5P => PRPP (M00005)
* Pentose phosphate pathway, oxidative phase, glucose-6P => ribulose-5P (M00006)
* Glycolysis (Embden-Meyerhof pathway), glucose => pyruvate (M00001)
* NAD biosynthesis, aspartate => quinolinate => NAD (M00115)
* Pentose phosphate pathway, non-oxidative phase, fructose-6P => ribose-5P (M00007)
* Proline biosynthesis, glutamate => proline (M00015)
* Coenzyme A biosynthesis, pantothenate => CoA (M00120)
* Heme biosynthesis, plants and bacteria, glutamate => heme (M00121)
* C5 isoprenoid biosynthesis, non-mevalonate pathway (M00096)
* Lycopene biosynthesis, geranylgeranyl-PP => lycopene (M00097)
* Assimilatory sulfate reduction, sulfate => H2S (M00176)
* Cytochrome c oxidase, prokaryotes (M00155)
* UDP-Glc biosynthesis, Glc => UDP-Glc (M00549)
* Glycine cleavage system (M00621)
* Assimilatory nitrate reduction, nitrate => ammonia (M00531)
* UDP-Gal biosynthesis, Gal => UDP-Gal (M00554)
* Isoleucine biosynthesis, threonine => 2-oxobutanoate => isoleucine (M00570)
* F-type ATPase, prokaryotes and chloroplasts (M00157)
* Phosphate acetyltransferase-acetate kinase pathway, acetyl-CoA => acetate (M00579)
* Leucine biosynthesis, 2-oxoisovalerate => 2-oxoisocaproate (M00432)
* Fatty acid biosynthesis, initiation (M00082)
* Fatty acid biosynthesis, elongation (M00083)
* Photosystem II (M00161)
* Pyruvate oxidation, pyruvate => acetyl-CoA (M00307)
* Photosystem I (M00163)
* Reductive pentose phosphate cycle (Calvin cycle) (M00165)
* Nitrogen fixation, nitrogen => ammonia (M00175)
* Arginine biosynthesis, ornithine => arginine (M00844)
* dTDP-L-Rha biosynthesis, Glc-1P => dTDP-L-Rha (M00793)
* Glycogen biosynthesis, glucose-1P => glycogen/starch (M00854)
* Lipoic acid biosynthesis, plants and bacteria, octanoyl-ACP => dihydrolipoyl-E2/H (M00881)
* Guanine ribonucleotide degradation, GMP => Urate (M00959)
* UDP-GlcNAc biosynthesis, prokaryotes, Fru-6P => UDP-GlcNAc (M00909)
* Adenine ribonucleotide degradation, AMP => Urate (M00958)
* Biotin biosynthesis, BioU pathway, pimeloyl-ACP/CoA => biotin (M00950)
* UDP-MurNAc biosynthesis, Fru-6P => UDP-MurNAc (M00995)
* GDP-L-Fuc biosynthesis, GDP-Man => GDP-L-Fuc (M01016)
* PreQ1 biosynthesis, GTP => 7-Aminomethyl-7-deazaguanine (M00988)
* UDP-GlcA/GalA biosynthesis, UDP-Glc => UDP-GlcA => UDP-GalA (M00999)
* Sulfoquinovosyldiacylglycerol (SQDG) biosynthesis, glucose-1P => SQDG (M01048)
* Ornithine-ammonia cycle (M00978)
* UDP-ManNAcA biosynthesis, UDP-GlcNAc => UDP-ManNAcA (M01014)
* UDP-Galf biosynthesis, UDP-Glc => UDP-Galf (M01004)
* Zeaxanthin biosynthesis, lycopene => beta-carotene => zeaxanthin (M01045)
* GDP-Man biosynthesis, Fru-6P => GDP-Man (M01000)
